Aminoacyl-tRNA biosynthesis - Achromobacter sp. PD1
KEGG pathway acpd00970
Organism: Achromobacter sp. PD1 (Prokaryotes > Bacteria > Betaproteobacteria > Achromobacter)
Derived from the reference map by orthology, which does not show that the pathway is active here.
Only part of this genome's gene assignments is listed here.
Class: Genetic Information Processing > Translation

## Reactions
- L-Tyrosine => L-Tyrosyl-tRNA(Tyr). ATP + L-Tyrosine + tRNA(Tyr) <=> AMP + Diphosphate + L-Tyrosyl-tRNA(Tyr) (R02918, EC 6.1.1.1). Catalysed by tyrosyl-tRNA synthetase: tyrS (ACM1PE_32535).
- L-Arginine => L-Arginyl-tRNA(Arg). ATP + L-Arginine + tRNA(Arg) <=> AMP + Diphosphate + L-Arginyl-tRNA(Arg) (R03646, EC 6.1.1.19). Catalysed by arginyl-tRNA synthetase: argS (ACM1PE_28390).
- L-Asparaginyl-tRNA(Asn) => L-Aspartyl-tRNA(Asn). L-Asparaginyl-tRNA(Asn) + L-Glutamate + Orthophosphate + ADP <=> L-Aspartyl-tRNA(Asn) + L-Glutamine + ATP + H2O (R04212, EC 6.3.5.6). Catalysed by aspartyl-tRNA(Asn)/glutamyl-tRNA(Gln) amidotransferase subunit B: gatB (ACM1PE_30585); aspartyl-tRNA(Asn)/glutamyl-tRNA(Gln) amidotransferase subunit C: gatC (ACM1PE_30595).
- L-Cysteine => L-Cysteinyl-tRNA(Cys). ATP + L-Cysteine + tRNA(Cys) <=> AMP + Diphosphate + L-Cysteinyl-tRNA(Cys) (R03650, EC 6.1.1.16). Catalysed by cysteinyl-tRNA synthetase: cysS (ACM1PE_18785).
- Glutaminyl-tRNA => L-Glutamyl-tRNA(Gln). Glutaminyl-tRNA + L-Glutamate + Orthophosphate + ADP <=> L-Glutamyl-tRNA(Gln) + L-Glutamine + ATP + H2O (R03905, EC 6.3.5.7). Catalysed by aspartyl-tRNA(Asn)/glutamyl-tRNA(Gln) amidotransferase subunit B: gatB; aspartyl-tRNA(Asn)/glutamyl-tRNA(Gln) amidotransferase subunit C: gatC.
- Glycine => Glycyl-tRNA(Gly). ATP + Glycine + tRNA(Gly) <=> AMP + Diphosphate + Glycyl-tRNA(Gly) (R03654, EC 6.1.1.14). Catalysed by glycyl-tRNA synthetase alpha chain: glyQ (ACM1PE_00745); glycyl-tRNA synthetase beta chain: glyS (ACM1PE_00740).
- L-Histidine => L-Histidyl-tRNA(His). ATP + L-Histidine + tRNA(His) <=> AMP + Diphosphate + L-Histidyl-tRNA(His) (R03655, EC 6.1.1.21). Catalysed by histidyl-tRNA synthetase: hisS (ACM1PE_06350).
- L-Isoleucine => L-Isoleucyl-tRNA(Ile). ATP + L-Isoleucine + tRNA(Ile) <=> AMP + Diphosphate + L-Isoleucyl-tRNA(Ile) (R03656, EC 6.1.1.5). Catalysed by isoleucyl-tRNA synthetase: ileS (ACM1PE_16180).
- L-Leucine => L-Leucyl-tRNA. ATP + L-Leucine + tRNA(Leu) <=> AMP + Diphosphate + L-Leucyl-tRNA (R03657, EC 6.1.1.4). Catalysed by leucyl-tRNA synthetase: leuS (ACM1PE_20110).
- L-Lysine => L-Lysyl-tRNA. ATP + L-Lysine + tRNA(Lys) <=> AMP + Diphosphate + L-Lysyl-tRNA (R03658, EC 6.1.1.6). Catalysed by lysyl-tRNA synthetase, class II: lysS (ACM1PE_15785).
- L-Methionyl-tRNA + 10-Formyltetrahydrofolate <=> Tetrahydrofolate + N-Formylmethionyl-tRNA (R03940, EC 2.1.2.9). Catalysed by methionyl-tRNA formyltransferase: fmt (ACM1PE_30860).
- L-Phenylalanine => L-Phenylalanyl-tRNA(Phe). ATP + L-Phenylalanine + tRNA(Phe) <=> AMP + Diphosphate + L-Phenylalanyl-tRNA(Phe) (R03660, EC 6.1.1.20). Catalysed by phenylalanyl-tRNA synthetase alpha chain: pheS (ACM1PE_07270); phenylalanyl-tRNA synthetase beta chain: pheT (ACM1PE_07275).
- L-Serine => L-Seryl-tRNA(Ser). ATP + L-Serine + tRNA(Ser) <=> AMP + Diphosphate + L-Seryl-tRNA(Ser) (R03662, EC 6.1.1.11). Catalysed by seryl-tRNA synthetase: serS (ACM1PE_01920).
- L-Threonine => L-Threonyl-tRNA(Thr). ATP + L-Threonine + tRNA(Thr) <=> AMP + Diphosphate + L-Threonyl-tRNA(Thr) (R03663, EC 6.1.1.3). Catalysed by threonyl-tRNA synthetase: thrS (ACM1PE_07205).
- L-Aspartate => L-Aspartyl-tRNA(Asp). tRNA(Asp) + L-Aspartate + ATP <=> L-Aspartyl-tRNA(Asp) + Diphosphate + AMP (R05577, EC 6.1.1.12). Catalysed by aspartyl-tRNA synthetase: aspS (ACM1PE_29900).
- L-Glutamate => L-Glutamyl-tRNA(Glu). tRNA(Glu) + L-Glutamate + ATP <=> L-Glutamyl-tRNA(Glu) + Diphosphate + AMP (R05578, EC 6.1.1.17). Catalysed by glutamyl-tRNA synthetase: gltX (ACM1PE_32425).
- L-Serine => L-Seryl-tRNA(Sec). ATP + L-Serine + tRNA(Sec) <=> AMP + Diphosphate + L-Seryl-tRNA(Sec) (R08218, EC 6.1.1.11). Catalysed by seryl-tRNA synthetase: serS.

## Other genes on the map
- ACM1PE_27345: tRNA-Sec [K14238]
